E_lenta (behzadk/ParaGEM): Tyrosine, Tryptophan, and Phenylalanine Metabolism
Organism: an organism or community that the file does not name
20 reactions and 18 genes.
The model file names no subsystems; reactions are grouped by the subsystem or pathway that their identifiers have in BiGG, VMH, KEGG or MetaCyc, so a group may be only a fragment of its pathway.

1. 3-deoxy-D-arabino-heptulosonate 7-phosphate synthetase, EC 2.5.1.54
   D-Erythrose 4-phosphate + H2O + Phosphoenolpyruvate -> 2-Dehydro-3-deoxy-D-arabino-heptonate 7-phosphate + Phosphate  (cytosol)
   Genes: ACV54920_1

2. 3-dehydroquinate synthase, EC 4.2.3.4
   2-Dehydro-3-deoxy-D-arabino-heptonate 7-phosphate -> 3-Dehydroquinate + Phosphate  (cytosol)
   Genes: ACV56503_1

3. 3-dehydroquinate dehydratase, irreversible, EC 4.2.1.10
   3-Dehydroquinate -> 3-Dehydroshikimate + H2O  (cytosol)
   Genes: ACV56502_1

4. Shikimate dehydrogenase, EC 1.1.1.282
   3-Dehydroshikimate + H+ + NADPH <-> NADP+ + Shikimate  (cytosol)
   Genes: ACV56506_1

5. Shikimate kinase, EC 2.7.1.71
   ATP + Shikimate -> ADP + H+ + Shikimate 5-phosphate  (cytosol)
   Genes: ACV54090_1 or ACV56504_1

6. 3-phosphoshikimate 1-carboxyvinyltransferase, EC 2.5.1.19
   Phosphoenolpyruvate + Shikimate 5-phosphate <-> 5-O-(1-Carboxyvinyl)-3-phosphoshikimate + Phosphate  (cytosol)
   Genes: ACV55301_1

7. Chorismate synthase, EC 4.2.3.5
   5-O-(1-Carboxyvinyl)-3-phosphoshikimate -> Chorismate + Phosphate  (cytosol)
   Genes: ACV56505_1

8. Chorismate mutase, EC 5.4.99.5
   Chorismate -> Prephenate  (cytosol)
   Genes: ACV54919_1 or ACV54920_1 or ACV55244_1

9. Prephenate dehydrogenase, EC 1.3.1.12
   NAD+ + Prephenate -> 3-(4-Hydroxyphenyl)pyruvate + CO2 + NADH  (cytosol)
   Genes: ACV55300_1 or ACV55301_1

10. Indolepyruvate ferredoxin oxidoreductase (hydroxyphenylpyvurate)
   3-(4-Hydroxyphenyl)pyruvate + CoA + Ferredoxin (oxidized form 4:2) <-> CO2 + H+ + 4 Hydroxyphenylacetyl CoA C29H42N7O18P3S + Ferredoxin (reduced form 4:2)  (cytosol)
   Genes: ACV55550_1 and ACV55551_1

11. Indolepyruvate ferredoxin oxidoreductase (phenylpyvurate)
   CoA + Phenylpyruvate + Ferredoxin (oxidized form 4:2) <-> CO2 + H+ + Phenylacetyl-CoA + Ferredoxin (reduced form 4:2)  (cytosol)
   Genes: ACV55550_1 and ACV55551_1

12. Indolepyruvate ferredoxin oxidoreductase
   CoA + Indolepyruvate + Ferredoxin (oxidized form 4:2) <-> CO2 + H+ + Ferredoxin (reduced form 4:2) + S-2-(indol-3-yl)acetyl-CoA  (cytosol)
   Genes: ACV55550_1 and ACV55551_1

13. Tyrosine transaminase, EC 2.6.1.1, 2.6.1.5, 2.6.1.57
   2-Oxoglutarate + L-Tyrosine <-> 3-(4-Hydroxyphenyl)pyruvate + L-Glutamate  (cytosol)
   Genes: ACV54149_1 or ACV54180_1 or ACV55053_1

14. Phenylalanine transaminase, EC 2.6.1.9
   2-Oxoglutarate + L-Phenylalanine <-> L-Glutamate + Phenylpyruvate  (cytosol)
   Genes: ACV54149_1 or ACV54180_1 or ACV54369_1 or ACV55053_1

15. Prephenate dehydratase, EC 4.2.1.91
   H+ + Prephenate -> CO2 + H2O + Phenylpyruvate  (cytosol)
   Genes: ACV54919_1 or ACV55244_1

16. Tryptophan synthase (indole), EC 4.2.1.20
   Indole + L-Serine -> H2O + L-Tryptophan  (cytosol)
   Genes: ACV55195_1

17. Anthranilate phosphoribosyltransferase, EC 2.4.2.18
   Anthranilate + 5-Phospho-alpha-D-ribose 1-diphosphate -> Diphosphate + N-(5-Phospho-D-ribosyl)anthranilate  (cytosol)

18. Phosphoribosylanthranilate isomerase (irreversible), EC 5.3.1.24
   N-(5-Phospho-D-ribosyl)anthranilate -> 1-(2-Carboxyphenylamino)-1-deoxy-D-ribulose 5-phosphate  (cytosol)

19. Indole-3-glycerol-phosphate synthase, EC 4.1.1.48
   1-(2-Carboxyphenylamino)-1-deoxy-D-ribulose 5-phosphate + H+ -> C'-(3-Indolyl)-glycerol 3-phosphate + CO2 + H2O  (cytosol)

20. Tryptophan synthase (indoleglycerol phosphate), EC 4.2.1.20
   C'-(3-Indolyl)-glycerol 3-phosphate + L-Serine -> Glyceraldehyde 3-phosphate + H2O + L-Tryptophan  (cytosol)

Genes: ACV54919_1, ACV54920_1, ACV55244_1, ACV56505_1, ACV56503_1, ACV56502_1, ACV55550_1, ACV55551_1, ACV54149_1, ACV54180_1, ACV54369_1, ACV55053_1, ACV55300_1, ACV55301_1, ACV56506_1, ACV54090_1, ACV56504_1, ACV55195_1